Cardiolipin Biosynthesis CL(18:1(9Z)/18:1(9Z)/20:5(5Z,8Z,11Z,14Z,17Z)/18:0) (SMP0214703)

Organism: Homo sapiens
Category: Metabolite Pathway / Metabolic

Summary
Cardiolipin (CL) is an important component of the inner mitochondrial membrane where it constitutes about 20% of the total lipid composition. It is essential for the optimal function of numerous enzymes that are involved in mitochondrial energy metabolism (Wikipedia). Cardiolipin biosynthesis occurs mainly in the mitochondria, but there also exists an alternative synthesis route for CDP-diacylglycerol that takes place in the endoplasmic reticulum. This second route may supplement this pathway. All membrane-localized enzymes are coloured dark green in the image. First, dihydroxyacetone phosphate (or glycerone phosphate) from glycolysis is used by the cytosolic enzyme glycerol-3-phosphate dehydrogenase [NAD(+)] to synthesize sn-glycerol 3-phosphate. Second, the mitochondrial outer membrane enzyme glycerol-3-phosphate acyltransferase esterifies an acyl-group to the sn-1 position of sn-glycerol 3-phosphate to form 1-acyl-sn-glycerol 3-phosphate (lysophosphatidic acid or LPA). Third, the enzyme 1-acyl-sn-glycerol-3-phosphate acyltransferase converts LPA into phosphatidic acid (PA or 1,2-diacyl-sn-glycerol 3-phosphate) by esterifying an acyl-group to the sn-2 position of the glycerol backbone. PA is then transferred to the inner mitochondrial membrane to continue cardiolipin synthesis. Fourth, magnesium-dependent phosphatidate cytidylyltransferase catalyzes the conversion of PA into CDP-diacylglycerol. Fifth, CDP-diacylglycerol--glycerol-3-phosphate 3-phosphatidyltransferase synthesizes phosphatidylglycerophosphate (PGP). Sixth, phosphatidylglycerophosphatase and protein-tyrosine phosphatase dephosphorylates PGP to form phosphatidylglycerol (PG). Last, cardiolipin synthase catalyzes the synthesis of cardiolipin by transferring a phosphatidyl group from a second CDP-diacylglycerol to PG. It requires a divalent metal cation cofactor.

Reactions among these elements
1. Dihydroxyacetone phosphate + NADH => Glycerol 3-phosphate + NAD; catalysed by Glycerol-3-phosphate dehydrogenase [NAD(+)], cytoplasmic (GPD1)
2. Oleoyl-CoA + Glycerol 3-phosphate => Coenzyme A + LysoPA(18:1(9Z)/0:0); catalysed by Glycerol-3-phosphate acyltransferase (GPAM), glycerol-3-phosphate acyltransferase
3. LysoPA(18:1(9Z)/0:0) + Oleoyl-CoA => PA(18:1(9Z)/18:1(9Z)) + Coenzyme A; catalysed by 1-Acyl-sn-glycerol-3-phosphate acyltransferase epsilon (AGPAT5)
4. Cytidine triphosphate + PA(18:1(9Z)/18:1(9Z)) => Pyrophosphate + CDP-DG(18:1(9Z)/18:1(9Z)); catalysed by Phosphatidate cytidylyltransferase 2 (CDS2)
5. CDP-DG(18:1(9Z)/18:1(9Z)) + Glycerol 3-phosphate => PGP(18:1(9Z)/18:1(9Z)) + Cytidine monophosphate; catalysed by CDP-diacylglycerol--glycerol-3-phosphate 3-phosphatidyltransferase, mitochondrial (PGS1)

Proteins
Glycerol-3-phosphate dehydrogenase [NAD(+)], cytoplasmic (GPD1, P21695); 1-Acyl-sn-glycerol-3-phosphate acyltransferase epsilon (AGPAT5, Q9NUQ2); Phosphatidate cytidylyltransferase 2 (CDS2, O95674); CDP-diacylglycerol--glycerol-3-phosphate 3-phosphatidyltransferase, mitochondrial (PGS1, Q32NB8); Phosphatidylglycerophosphatase and protein-tyrosine phosphatase 1 (PTPMT1, Q8WUK0); Cardiolipin synthase (CRLS1, Q9UJA2); Glycerol-3-phosphate acyltransferase

Genes in the diagram
GPAM

Metabolites
CDP-DG(18:1(9Z)/18:1(9Z)); Coenzyme A; Cytidine monophosphate; Cytidine triphosphate; Dihydroxyacetone phosphate; Glycerol 3-phosphate; Hydrogen Ion; LysoPA(18:1(9Z)/0:0); NAD; NADH; Oleoyl-CoA; PA(18:1(9Z)/18:1(9Z)); PG(16:0/16:0); PGP(18:1(9Z)/18:1(9Z)); Phosphate; Pyrophosphate; Water

References
PMID 16678169, PMID 21173190, PMID 22409430, PMID 16460752, PMID 24549054, PMID 7772607, PMID 14702039, PMID 17974005